A KEGG organism pathway
Organism: Bacillus anthracis A16R (Prokaryotes > Bacteria > Bacilli > Bacillus)
The steps and any description are KEGG's general ones. This genome's genes are matched to them by orthology.

Reaction sequence 1
Step 1: Phosphoenolpyruvate + D-Erythrose 4-phosphate => 2-Dehydro-3-deoxy-D-arabino-heptonate 7-phosphate. Phosphoenolpyruvate + D-Erythrose 4-phosphate + H2O <=> 2-Dehydro-3-deoxy-D-arabino-heptonate 7-phosphate + Orthophosphate (R01826, EC 2.5.1.54). Catalysed by 3-deoxy-7-phosphoheptulonate synthase / chorismate mutase: A16R_30310.
Step 2: 2-Dehydro-3-deoxy-D-arabino-heptonate 7-phosphate => 3-Dehydroquinate. 2-Dehydro-3-deoxy-D-arabino-heptonate 7-phosphate <=> 3-Dehydroquinate + Orthophosphate (R03083, EC 4.2.3.4). Catalysed by 3-dehydroquinate synthase: A16R_15990.
Step 3: 3-Dehydroquinate <=> 3-Dehydroshikimate. 3-Dehydroquinate <=> 3-Dehydroshikimate + H2O (R03084, EC 4.2.1.10). Catalysed by 3-dehydroquinate dehydratase II: A16R_44720.
Step 4: 3-Dehydroshikimate <=> Shikimate. Shikimate + NADP+ <=> 3-Dehydroshikimate + NADPH + H+ (R02413, EC 1.1.1.25). Catalysed by shikimate dehydrogenase: A16R_46150.
Step 5: Shikimate => Shikimate 3-phosphate. ATP + Shikimate <=> ADP + Shikimate 3-phosphate (R02412, EC 2.7.1.71). Catalysed by shikimate kinase: A16R_45090.
Step 6: Shikimate 3-phosphate <=> 5-O-(1-Carboxyvinyl)-3-phosphoshikimate. Phosphoenolpyruvate + Shikimate 3-phosphate <=> Orthophosphate + 5-O-(1-Carboxyvinyl)-3-phosphoshikimate (R03460, EC 2.5.1.19). Catalysed by 3-phosphoshikimate 1-carboxyvinyltransferase: A16R_30260.
Step 7: 5-O-(1-Carboxyvinyl)-3-phosphoshikimate => Chorismate. 5-O-(1-Carboxyvinyl)-3-phosphoshikimate <=> Chorismate + Orthophosphate (R01714, EC 4.2.3.5). Catalysed by chorismate synthase: A16R_30300, A16R_15980.

Reaction sequence 2
Step 1: Chorismate => Anthranilate. Chorismate + Ammonia <=> Anthranilate + Pyruvate + H2O (R00985, EC 4.1.3.27). Catalysed by anthranilate synthase component I: A16R_13190; anthranilate synthase component II: A16R_13200. Alternatively: Chorismate + L-Glutamine <=> Anthranilate + Pyruvate + L-Glutamate (R00986, EC 4.1.3.27). Catalysed by anthranilate synthase component I: A16R_13190; anthranilate synthase component II: A16R_13200.
Step 2: Anthranilate <=> N-(5-Phospho-D-ribosyl)anthranilate. N-(5-Phospho-D-ribosyl)anthranilate + Diphosphate <=> Anthranilate + 5-Phospho-alpha-D-ribose 1-diphosphate (R01073, EC 2.4.2.18). Catalysed by anthranilate phosphoribosyltransferase: A16R_13210.
Step 3: N-(5-Phospho-D-ribosyl)anthranilate <=> 1-(2-Carboxyphenylamino)-1-deoxy-D-ribulose 5-phosphate (R03509, EC 5.3.1.24). Catalysed by phosphoribosylanthranilate isomerase: A16R_13240.
Step 4: 1-(2-Carboxyphenylamino)-1-deoxy-D-ribulose 5-phosphate <=> Indoleglycerol phosphate. 1-(2-Carboxyphenylamino)-1-deoxy-D-ribulose 5-phosphate <=> Indoleglycerol phosphate + CO2 + H2O (R03508, EC 4.1.1.48). Catalysed by indole-3-glycerol phosphate synthase: A16R_58750.
Step 5: Indoleglycerol phosphate <=> L-Tryptophan. L-Serine + Indoleglycerol phosphate <=> L-Tryptophan + D-Glyceraldehyde 3-phosphate + H2O (R02722, EC 4.2.1.20). Catalysed by tryptophan synthase alpha chain: A16R_13260; tryptophan synthase beta chain: A16R_13250.

Further reactions
* Chorismate <=> Prephenate (R01715, EC 5.4.99.5). Catalysed by 3-deoxy-7-phosphoheptulonate synthase / chorismate mutase: A16R_30310.
* Prephenate => Phenylpyruvate. Prephenate <=> Phenylpyruvate + H2O + CO2 (R01373, EC 4.2.1.51). Catalysed by prephenate dehydratase: A16R_47240.
* Phenylpyruvate <=> L-Phenylalanine. L-Phenylalanine + 2-Oxoglutarate <=> Phenylpyruvate + L-Glutamate (R00694, EC 2.6.1.1, 2.6.1.9). Catalysed by aspartate aminotransferase: A16R_16280; histidinol-phosphate aminotransferase: A16R_30290, A16R_16000.
* Prephenate <=> 3-(4-Hydroxyphenyl)pyruvate. Prephenate + NAD+ <=> 3-(4-Hydroxyphenyl)pyruvate + CO2 + NADH + H+ (R01728, EC 1.3.1.12). Catalysed by prephenate dehydrogenase: A16R_59625.
* 3-(4-Hydroxyphenyl)pyruvate <=> L-Tyrosine. L-Tyrosine + 2-Oxoglutarate <=> 3-(4-Hydroxyphenyl)pyruvate + L-Glutamate (R00734, EC 2.6.1.1, 2.6.1.9). Catalysed by aspartate aminotransferase: A16R_16280; histidinol-phosphate aminotransferase: A16R_30290, A16R_16000.
* L-Arogenate => L-Phenylalanine. L-Arogenate <=> L-Phenylalanine + H2O + CO2 (R00691, EC 4.2.1.51). Catalysed by prephenate dehydratase: A16R_47240.
* Indoleglycerol phosphate <=> Indole. Indoleglycerol phosphate <=> Indole + D-Glyceraldehyde 3-phosphate (R02340, EC 4.2.1.20). Catalysed by tryptophan synthase alpha chain: A16R_13260; tryptophan synthase beta chain: A16R_13250.
* Indole => L-Tryptophan. L-Serine + Indole <=> L-Tryptophan + H2O (R00674, EC 4.2.1.20). Catalysed by tryptophan synthase alpha chain: A16R_13260; tryptophan synthase beta chain: A16R_13250.
* L-Phenylalanine => L-Tyrosine. Tetrahydrobiopterin + L-Phenylalanine + Oxygen <=> Dihydrobiopterin + L-Tyrosine + H2O (R01795, EC 1.14.16.1). Catalysed by phenylalanine-4-hydroxylase: A16R_46400.

This pathway is Phenylalanine, tyrosine and tryptophan biosynthesis - Bacillus anthracis A16R.
KEGG pathway banr00400
Class: Metabolism > Amino acid metabolism

Modules complete in this genome
* Shikimate pathway, phosphoenolpyruvate + erythrose-4P => chorismate (M00022)
* Tryptophan biosynthesis, chorismate => tryptophan (M00023)
